Path2Models BMID000000141099: Valine, leucine and isoleucine biosynthesis
Organism: Geobacillus sp. (strain WCH70)
24 reactions and 23 genes.
The model assigns no subsystems; reactions are grouped by the KEGG pathway of their KEGG reaction, so a group may be only a fragment of its pathway. Arrows are two-way because the pipeline did not curate directions.

- H2O + citraconate(2-) ⇌ D-erythro-3-methylmalate(2-) in the intracellular. R03898 (EC 4.2.1.35), encoded by GWCH70_2590 or GWCH70_2591.
- NADH(2-) + CO(2) + 2-oxobutanoate ⇌ D-erythro-3-methylmalate(2-) + NAD(+) in the intracellular. (2R,3S)-3-methylmalate:NAD+ oxidoreductase (EC 1.1.1.85, 1.1.1.n5), encoded by GWCH70_2592.
- H(+) + NADH(2-) + NH4(+) + 4-methyl-2-oxopentanoate ⇌ L-leucine zwitterion + H2O + NAD(+) in the intracellular. L-leucine:NAD+ oxidoreductase (deaminating) (EC 1.4.1.9), encoded by GWCH70_2308 or GWCH70_2597.
- 4-methyl-2-oxopentanoate + L-glutamate ⇌ L-leucine zwitterion + 2-oxoglutarate in the intracellular. L-Leucine:2-oxoglutarate aminotransferase (EC 2.6.1.42, 2.6.1.6, 2.6.1.67), encoded by GWCH70_2597 or GWCH70_2308 or MetaCyc_GH2C_2692_MONOMER.
- 3-methyl-2-oxobutanoate + L-glutamate ⇌ L-valine zwitterion + 2-oxoglutarate in the intracellular. L-Valine:2-oxoglutarate aminotransferase (EC 2.6.1.42, 2.6.1.6), encoded by GWCH70_2597 or GWCH70_2308 or MetaCyc_GH2C_2692_MONOMER.
- 2-oxoglutarate + L-isoleucine zwitterion ⇌ (S)-3-methyl-2-oxovalerate + L-glutamate in the intracellular. L-Isoleucine:2-oxoglutarate aminotransferase (EC 2.6.1.42, 2.6.1.67), encoded by GWCH70_2597 or GWCH70_2308 or MetaCyc_GH2C_2692_MONOMER.
- H2O + (S)-3-methyl-2-oxovalerate ⇌ (2R,3R)-2,3-dihydroxy-3-methylpentanoate in the intracellular. (R)-2,3-Dihydroxy-3-methylpentanoate hydro-lyase (EC 4.2.1.9), encoded by GWCH70_2014 or MetaCyc_GH2C_2099_MONOMER.
- H(+) + (R)-3-hydroxy-3-methyl-2-oxopentanoate + NADPH ⇌ (2R,3R)-2,3-dihydroxy-3-methylpentanoate + NADP(+) in the intracellular. (R)-2,3-Dihydroxy-3-methylpentanoate:NADP+ oxidoreductase (isomerizing) (EC 1.1.1.86), encoded by GWCH70_2594.
- H(+) + 3-hydroxy-3-methyl-2-oxobutanoate + NADPH ⇌ NADP(+) + 2,3-dihydroxy-3-methylbutanoate in the intracellular. (R)-2,3-Dihydroxy-3-methylbutanoate:NADP+ oxidoreductase (isomerizing) (EC 1.1.1.86), encoded by GWCH70_2594.
- 2,3-dihydroxy-3-methylbutanoate ⇌ H2O + 3-methyl-2-oxobutanoate in the intracellular. 2,3-Dihydroxy-3-methylbutanoate hydro-lyase (EC 4.2.1.9), encoded by GWCH70_2014 or MetaCyc_GH2C_2099_MONOMER.
- H2O + acetyl-CoA(4-) + 3-methyl-2-oxobutanoate ⇌ H(+) + CoA + (2S)-2-isopropylmalate(2-) in the intracellular. acetyl-CoA:3-methyl-2-oxobutanoate C-acetyltransferase (thioester-hydrolysing, carboxymethyl-forming) (EC 2.3.3.13, 4.1.3.12), encoded by GWCH70_2593 or MetaCyc_GH2C_2688_MONOMER.
- (2S)-2-isopropylmalate(2-) ⇌ 2-isopropylmaleate(2-) + H2O in the intracellular. 2-Isopropylmalate hydro-lyase (EC 4.2.1.33), encoded by GWCH70_2590 or GWCH70_2591 or MetaCyc_GH2C_2685_MONOMER or MetaCyc_GH2C_2686_MONOMER.
- (2R,3S)-3-isopropylmalate(2-) ⇌ 2-isopropylmaleate(2-) + H2O in the intracellular. 3-Isopropylmalate hydro-lyase (EC 4.2.1.33), encoded by GWCH70_2590 or GWCH70_2591 or MetaCyc_GH2C_2685_MONOMER or MetaCyc_GH2C_2686_MONOMER.
- H(+) + NADH(2-) + NH4(+) + 3-methyl-2-oxobutanoate ⇌ L-valine zwitterion + H2O + NAD(+) in the intracellular. L-Valine:NAD+ oxidoreductase(deaminating) (EC 1.4.1.23, 1.4.1.9), encoded by GWCH70_2308 or GWCH70_2597.
- H(+) + NADH(2-) + (2S)-2-isopropyl-3-oxosuccinate(2-) ⇌ NAD(+) + (2R,3S)-3-isopropylmalate(2-) in the intracellular. 3-Isopropylmalate:NAD+ oxidoreductase (EC 1.1.1.85), encoded by GWCH70_2592 or MetaCyc_GH2C_2687_MONOMER.
- H2O + L-isoleucine zwitterion + NAD(+) ⇌ H(+) + NADH(2-) + NH4(+) + (S)-3-methyl-2-oxovalerate in the intracellular. L-Isoleucine:NAD+ oxidoreductase(deaminating) (EC 1.4.1.9), encoded by GWCH70_2308 or GWCH70_2597.
- NH4(+) + 2-oxobutanoate ⇌ L-threonine zwitterion in the intracellular. L-threonine ammonia-lyase (2-oxobutanoate-forming) (EC 4.3.1.19), encoded by GWCH70_1584 or GWCH70_1852 or MetaCyc_GH2C_1669_MONOMER or MetaCyc_GH2C_1937_MONOMER.
- 3-methyl-2-oxobutanoate + L-alanine zwitterion ⇌ L-valine zwitterion + pyruvate in the intracellular. L-Valine:pyruvate aminotransferase (EC 2.6.1.66), encoded by GWCH70_2308 or GWCH70_2597.
- H(+) + 2-oxobutanoate + pyruvate ⇌ (S)-2-hydroxy-2-ethyl-3-oxobutanoate + CO(2) in the intracellular. pyruvate:2-oxobutanoate acetaldehydetransferase (decarboxylating) (EC 2.2.1.6, 4.1.3.18), encoded by GWCH70_0382 or GWCH70_2595 or GWCH70_2596 or MetaCyc_GH2C_2690_MONOMER or MetaCyc_GH2C_2691_MONOMER.
- (S)-2-hydroxy-2-ethyl-3-oxobutanoate ⇌ (R)-3-hydroxy-3-methyl-2-oxopentanoate in the intracellular. (S)-2-Aceto-2-hydroxybutanoate:NADP+ oxidoreductase (isomerizing) (EC 1.1.1.86, 5.4.99.3), encoded by GWCH70_2594.
- H(+) + 2 pyruvate ⇌ CO(2) + 2-acetyllactate in the intracellular. pyruvate:pyruvate acetaldehydetransferase (decarboxylating) (EC 2.2.1.6, 4.1.3.18), encoded by GWCH70_0382 or GWCH70_2595 or GWCH70_2596 or MetaCyc_GH2C_2690_MONOMER or MetaCyc_GH2C_2691_MONOMER.
- 3-hydroxy-3-methyl-2-oxobutanoate ⇌ 2-acetyllactate in the intracellular. 2-Acetolactate methylmutase (EC 1.1.1.86, 5.4.99.3), encoded by GWCH70_2594.
- H(+) + (2S)-2-isopropyl-3-oxosuccinate(2-) ⇌ CO(2) + 4-methyl-2-oxopentanoate in the intracellular. R01652 (EC 1.1.1.85), encoded by GWCH70_2592.
- H2O + citraconate(2-) ⇌ D-citramalate(2-) in the intracellular. (R)-2-Methylmalate hydro-lyase (EC 4.2.1.35), encoded by GWCH70_2590 or GWCH70_2591.

Genes: GWCH70_1584, GWCH70_1852, MetaCyc_GH2C_1669_MONOMER, MetaCyc_GH2C_1937_MONOMER, GWCH70_2308, GWCH70_2597, MetaCyc_GH2C_2692_MONOMER, GWCH70_2590, GWCH70_2591, GWCH70_2592, GWCH70_2594, MetaCyc_GH2C_2685_MONOMER, MetaCyc_GH2C_2686_MONOMER, MetaCyc_GH2C_2687_MONOMER, GWCH70_2593, MetaCyc_GH2C_2688_MONOMER, GWCH70_2014, MetaCyc_GH2C_2099_MONOMER, GWCH70_0382, GWCH70_2595, GWCH70_2596, MetaCyc_GH2C_2690_MONOMER, MetaCyc_GH2C_2691_MONOMER